Pathway: Carbon metabolism - Burkholderia contaminans
KEGG pathway bcon01200
Organism: Burkholderia contaminans (Prokaryotes > Bacteria > Betaproteobacteria > Burkholderia)
Genes are placed on KEGG's reference pathway by orthology. The organism may not use every step.
Class: Pathway map

[Pentose phosphate pathway (Pentose phosphate cycle) (module M00004, complete in this genome)]
(1) beta-D-Glucose 6-phosphate => D-Glucono-1,5-lactone 6-phosphate. beta-D-Glucose 6-phosphate + NADP+ <=> D-Glucono-1,5-lactone 6-phosphate + NADPH + H+ (R02736, EC 1.1.1.363, 1.1.1.49). Catalysed by glucose-6-phosphate 1-dehydrogenase: NL30_10990, NL30_16815. Alternatively: beta-D-Glucose 6-phosphate + NAD+ <=> D-Glucono-1,5-lactone 6-phosphate + NADH + H+ (R10907, EC 1.1.1.363). Catalysed by glucose-6-phosphate 1-dehydrogenase: NL30_10990, NL30_16815.
(2) D-Glucono-1,5-lactone 6-phosphate => 6-Phospho-D-gluconate. D-Glucono-1,5-lactone 6-phosphate + H2O <=> 6-Phospho-D-gluconate (R02035, EC 3.1.1.31). Catalysed by 6-phosphogluconolactonase: NL30_10995; 6-phosphogluconolactonase: NL30_25585, NL30_29655.
(3) 6-Phospho-D-gluconate => D-Ribulose 5-phosphate. 6-Phospho-D-gluconate + NADP+ <=> D-Ribulose 5-phosphate + CO2 + NADPH + H+ (R01528, EC 1.1.1.44). Catalysed by 6-phosphogluconate dehydrogenase: NL30_07665. Alternatively: 6-Phospho-D-gluconate + NAD+ <=> D-Ribulose 5-phosphate + CO2 + NADH + H+ (R10221, EC 1.1.1.343). Catalysed by 6-phosphogluconate dehydrogenase: NL30_07665.
(4) D-Ribulose 5-phosphate <=> D-Xylulose 5-phosphate (R01529, EC 5.1.3.1). Catalysed by ribulose-phosphate 3-epimerase: NL30_20420.
(5) From the product of step 3: D-Ribulose 5-phosphate <=> D-Ribose 5-phosphate. D-Ribose 5-phosphate <=> D-Ribulose 5-phosphate (R01056, EC 5.3.1.6). Catalysed by ribose 5-phosphate isomerase A: NL30_15475.
(6) D-Ribose 5-phosphate + D-Xylulose 5-phosphate <=> Sedoheptulose 7-phosphate + D-Glyceraldehyde 3-phosphate. Sedoheptulose 7-phosphate + D-Glyceraldehyde 3-phosphate <=> D-Ribose 5-phosphate + D-Xylulose 5-phosphate (R01641, EC 2.2.1.1). Catalysed by transketolase: NL30_20905.
(7) Sedoheptulose 7-phosphate + D-Glyceraldehyde 3-phosphate <=> D-Erythrose 4-phosphate + D-Fructose 6-phosphate (R08575, EC 2.2.1.2). Catalysed by transaldolase: NL30_29720.
(8) D-Erythrose 4-phosphate + D-Xylulose 5-phosphate <=> D-Fructose 6-phosphate + D-Glyceraldehyde 3-phosphate. D-Fructose 6-phosphate + D-Glyceraldehyde 3-phosphate <=> D-Erythrose 4-phosphate + D-Xylulose 5-phosphate (R01067, EC 2.2.1.1). Catalysed by transketolase: NL30_20905.
(9) D-Fructose 6-phosphate <=> alpha-D-Glucose 6-phosphate. alpha-D-Glucose 6-phosphate <=> D-Fructose 6-phosphate (R13199, EC 5.3.1.9). Catalysed by glucose-6-phosphate isomerase: NL30_13215.
(10) alpha-D-Glucose 6-phosphate <=> beta-D-Glucose 6-phosphate (R02739, EC 5.3.1.9). Catalysed by glucose-6-phosphate isomerase: NL30_13215.

[Glycolysis (Embden-Meyerhof pathway), glucose => pyruvate (module M00001, complete in this genome)]
(1) alpha-D-Glucose => alpha-D-Glucose 6-phosphate. ATP + alpha-D-Glucose <=> ADP + alpha-D-Glucose 6-phosphate (R01786, EC 2.7.1.2). Catalysed by glucokinase: NL30_11000.
(2) alpha-D-Glucose 6-phosphate <=> D-Fructose 6-phosphate. Reaction R13199 (NL30_13215), as in step 9 of module M00004.
(3) D-Fructose 6-phosphate => D-Fructose 1,6-bisphosphate. ATP + D-Fructose 6-phosphate <=> ADP + D-Fructose 1,6-bisphosphate (R00756, EC 2.7.1.11). Catalysed by 6-phosphofructokinase 2: NL30_32015.
(4) D-Fructose 1,6-bisphosphate <=> Glycerone phosphate + D-Glyceraldehyde 3-phosphate (R01068, EC 4.1.2.13). Catalysed by fructose-bisphosphate aldolase, class I: NL30_00855; fructose-bisphosphate aldolase, class II: NL30_26200.
(5) Glycerone phosphate <=> D-Glyceraldehyde 3-phosphate. D-Glyceraldehyde 3-phosphate <=> Glycerone phosphate (R01015, EC 5.3.1.1). Catalysed by triosephosphate isomerase (TIM): NL30_29300.
(6) D-Glyceraldehyde 3-phosphate <=> 3-Phospho-D-glyceroyl phosphate. D-Glyceraldehyde 3-phosphate + Orthophosphate + NAD+ <=> 3-Phospho-D-glyceroyl phosphate + NADH + H+ (R01061, EC 1.2.1.12). Catalysed by glyceraldehyde 3-phosphate dehydrogenase (phosphorylating): gapA (NL30_20900).
(7) 3-Phospho-D-glyceroyl phosphate <=> 3-Phospho-D-glycerate. ATP + 3-Phospho-D-glycerate <=> ADP + 3-Phospho-D-glyceroyl phosphate (R01512, EC 2.7.2.3). Catalysed by phosphoglycerate kinase: NL30_26210.
(8) 3-Phospho-D-glycerate <=> 2-Phospho-D-glycerate. 2-Phospho-D-glycerate <=> 3-Phospho-D-glycerate (R01518, EC 5.4.2.11). Catalysed by 2,3-bisphosphoglycerate-dependent phosphoglycerate mutase: gpmA (NL30_27380); 2,3-bisphosphoglycerate-dependent phosphoglycerate mutase: NL30_20675.
(9) 2-Phospho-D-glycerate <=> Phosphoenolpyruvate. 2-Phospho-D-glycerate <=> Phosphoenolpyruvate + H2O (R00658, EC 4.2.1.11). Catalysed by enolase 1/2/3: eno (NL30_12240).
(10) Phosphoenolpyruvate => Pyruvate. ATP + Pyruvate <=> ADP + Phosphoenolpyruvate (R00200, EC 2.7.1.40). Catalysed by pyruvate kinase: NL30_26205.

[Citrate cycle (TCA cycle, Krebs cycle) (module M00009, complete in this genome)]
(1) Acetyl-CoA + Oxaloacetate <=> Citrate. Citrate + CoA <=> Acetyl-CoA + H2O + Oxaloacetate (R00351, EC 2.3.3.1, 2.3.3.5). Catalysed by citrate synthase: NL30_02985, gltA (NL30_07500); 2-methylcitrate synthase: NL30_17385.
(2) Citrate => Isocitrate. Citrate <=> cis-Aconitate + H2O (R01325, EC 4.2.1.3). Catalysed by aconitate hydratase: acnA (NL30_07555); aconitate hydratase 2 / 2-methylisocitrate dehydratase: NL30_02880. Then: Isocitrate <=> cis-Aconitate + H2O (R01900, EC 4.2.1.3). Catalysed by aconitate hydratase: acnA; aconitate hydratase 2 / 2-methylisocitrate dehydratase: NL30_02880. Alternatively: Citrate <=> Isocitrate (R01324, EC 4.2.1.3). Catalysed by aconitate hydratase: acnA; aconitate hydratase 2 / 2-methylisocitrate dehydratase: NL30_02880.
(3) Isocitrate => 2-Oxoglutarate. Isocitrate + NADP+ <=> Oxalosuccinate + NADPH + H+ (R01899, EC 1.1.1.42). Catalysed by isocitrate dehydrogenase: NL30_30865, NL30_30870. Then: Oxalosuccinate <=> 2-Oxoglutarate + CO2 (R00268, EC 1.1.1.42). Catalysed by isocitrate dehydrogenase: NL30_30865, NL30_30870. Alternatively: Isocitrate + NADP+ <=> 2-Oxoglutarate + CO2 + NADPH + H+ (R00267, EC 1.1.1.42). Catalysed by isocitrate dehydrogenase: NL30_30865, NL30_30870.
(4) 2-Oxoglutarate + Enzyme N6-(lipoyl)lysine => [Dihydrolipoyllysine-residue succinyltransferase] S-succinyldihydrolipoyllysine. 2-Oxoglutarate + Thiamin diphosphate <=> 3-Carboxy-1-hydroxypropyl-ThPP + CO2 (R00621, EC 1.2.4.2). Catalysed by 2-oxoglutarate dehydrogenase E1 component: sucA (NL30_00045). Then: 3-Carboxy-1-hydroxypropyl-ThPP + Enzyme N6-(lipoyl)lysine <=> [Dihydrolipoyllysine-residue succinyltransferase] S-succinyldihydrolipoyllysine + Thiamin diphosphate (R03316, EC 1.2.4.2). Catalysed by 2-oxoglutarate dehydrogenase E1 component: sucA. Alternatively: 2-Oxoglutarate + Enzyme N6-(lipoyl)lysine <=> [Dihydrolipoyllysine-residue succinyltransferase] S-succinyldihydrolipoyllysine + CO2 (R01700, EC 1.2.4.2). Catalysed by 2-oxoglutarate dehydrogenase E1 component: sucA.
(5) [Dihydrolipoyllysine-residue succinyltransferase] S-succinyldihydrolipoyllysine => Succinyl-CoA + Enzyme N6-(dihydrolipoyl)lysine. Succinyl-CoA + Enzyme N6-(dihydrolipoyl)lysine <=> CoA + [Dihydrolipoyllysine-residue succinyltransferase] S-succinyldihydrolipoyllysine (R02570, EC 2.3.1.61). Catalysed by 2-oxoglutarate dehydrogenase E2 component (dihydrolipoamide succinyltransferase): NL30_00040.
(6) Enzyme N6-(dihydrolipoyl)lysine => Enzyme N6-(lipoyl)lysine. Enzyme N6-(dihydrolipoyl)lysine + NAD+ <=> Enzyme N6-(lipoyl)lysine + NADH + H+ (R07618, EC 1.8.1.4). Catalysed by dihydrolipoyl dehydrogenase: NL30_00035, NL30_09465, NL30_12100.
(7) Succinyl-CoA <=> Succinate. ATP + Succinate + CoA <=> ADP + Orthophosphate + Succinyl-CoA (R00405, EC 6.2.1.5). Catalysed by succinyl-CoA synthetase alpha subunit: NL30_26300; succinyl-CoA synthetase beta subunit: sucC (NL30_26305). Alternatively: Succinyl-CoA + Acetate <=> Acetyl-CoA + Succinate (R10343, EC 2.8.3.18). Catalysed by succinyl-CoA:acetate CoA-transferase: NL30_06345.
(8) Succinate <=> Fumarate. Quinone + Succinate <=> Hydroquinone + Fumarate (R02164, EC 1.3.5.1). Catalysed by succinate dehydrogenase flavoprotein subunit: NL30_07515; succinate dehydrogenase iron-sulfur subunit: sdhB (NL30_07510); succinate dehydrogenase cytochrome b subunit: NL30_07525; succinate dehydrogenase membrane anchor subunit: NL30_07520.
(9) Fumarate <=> (S)-Malate. (S)-Malate <=> Fumarate + H2O (R01082, EC 4.2.1.2). Catalysed by fumarate hydratase, class I: NL30_25500; fumarate hydratase, class II: NL30_10210.
(10) (S)-Malate => Oxaloacetate. (S)-Malate + NAD+ <=> Oxaloacetate + NADH + H+ (R00342, EC 1.1.1.37). Catalysed by malate dehydrogenase: NL30_07535. Alternatively: (S)-Malate + Quinone <=> Oxaloacetate + Hydroquinone (R00361, EC 1.1.5.4). Catalysed by malate dehydrogenase (quinone): NL30_24515.

[Methylcitrate cycle (module M00982, complete in this genome)]
(1) Oxaloacetate + Propanoyl-CoA <=> 2-Methylcitrate. 2-Methylcitrate + CoA <=> Propanoyl-CoA + Oxaloacetate + H2O (R00931, EC 2.3.3.5). Catalysed by 2-methylcitrate synthase: NL30_17385.
(2) 2-Methylcitrate => 2-Methyl-trans-aconitate. 2-Methylcitrate <=> 2-Methyl-trans-aconitate + H2O (R11263, EC 4.2.1.117). Catalysed by 2-methylcitrate dehydratase (2-methyl-trans-aconitate forming): NL30_17380.
(3) 2-Methyl-trans-aconitate <=> (Z)-But-2-ene-1,2,3-tricarboxylate (R11264, EC 5.3.3.-). Catalysed by 2-methylaconitate isomerase: NL30_17375.
* Alternative to steps 2-3: 2-Methylcitrate => (Z)-But-2-ene-1,2,3-tricarboxylate. 2-Methylcitrate <=> (Z)-But-2-ene-1,2,3-tricarboxylate + H2O (R04424, EC 4.2.1.79). Catalysed by 2-methylcitrate dehydratase: prpD (NL30_07550).
(4) (Z)-But-2-ene-1,2,3-tricarboxylate <=> (2S,3R)-3-Hydroxybutane-1,2,3-tricarboxylate. (2S,3R)-3-Hydroxybutane-1,2,3-tricarboxylate <=> (Z)-But-2-ene-1,2,3-tricarboxylate + H2O (R04425, EC 4.2.1.99). Catalysed by aconitate hydratase 2 / 2-methylisocitrate dehydratase: NL30_02880; aconitate hydratase A / 2-methylisocitrate dehydratase: acnA.
(5) (2S,3R)-3-Hydroxybutane-1,2,3-tricarboxylate <=> Succinate. (2S,3R)-3-Hydroxybutane-1,2,3-tricarboxylate <=> Pyruvate + Succinate (R00409, EC 4.1.3.30). Catalysed by isocitrate/methylisocitrate lyase: NL30_01080, NL30_12565; methylisocitrate lyase: prpB (NL30_17390).
(6) Succinate <=> Fumarate. Reaction R02164 (NL30_07515, sdhB, NL30_07525, NL30_07520), as in step 8 of module M00009.
(7) Fumarate <=> (S)-Malate. Reaction R01082 (NL30_25500, NL30_10210), as in step 9 of module M00009.
(8) (S)-Malate => Oxaloacetate. Reaction R00342 (NL30_07535), as in step 10 of module M00009. Alternatively: Reaction R00361 (NL30_24515), as in step 10 of module M00009.

[Glyoxylate cycle (module M00012, complete in this genome)]
(1) Acetyl-CoA + Oxaloacetate <=> Citrate. Reaction R00351 (NL30_02985, gltA, NL30_17385), as in step 1 of module M00009.
(2) Citrate => cis-Aconitate. Reaction R01325 (acnA, NL30_02880), as in step 2 of module M00009.
(3) cis-Aconitate => Isocitrate. Reaction R01900 (acnA, NL30_02880), as in step 2 of module M00009.
(4) Isocitrate => Glyoxylate. Isocitrate <=> Succinate + Glyoxylate (R00479, EC 4.1.3.1). Catalysed by isocitrate/methylisocitrate lyase: NL30_01080, NL30_12565.
(5) Acetyl-CoA + Glyoxylate <=> (S)-Malate. (S)-Malate + CoA <=> Acetyl-CoA + H2O + Glyoxylate (R00472, EC 2.3.3.9). Catalysed by malate synthase: NL30_12545, NL30_17955.
(6) (S)-Malate <=> Oxaloacetate. Reaction R00342 (NL30_07535), as in step 10 of module M00009.

[Entner-Doudoroff pathway, glucose-6P => glyceraldehyde-3P + pyruvate (module M00008, complete in this genome)]
(1) beta-D-Glucose 6-phosphate => D-Glucono-1,5-lactone 6-phosphate. Reaction R02736 (NL30_10990, NL30_16815), as in step 1 of module M00004.
(2) D-Glucono-1,5-lactone 6-phosphate => 6-Phospho-D-gluconate. Reaction R02035 (NL30_10995, NL30_25585, NL30_29655), as in step 2 of module M00004.
(3) 6-Phospho-D-gluconate => 2-Dehydro-3-deoxy-6-phospho-D-gluconate. 6-Phospho-D-gluconate <=> 2-Dehydro-3-deoxy-6-phospho-D-gluconate + H2O (R02036, EC 4.2.1.12). Catalysed by phosphogluconate dehydratase: NL30_20800.
(4) 2-Dehydro-3-deoxy-6-phospho-D-gluconate <=> D-Glyceraldehyde 3-phosphate + Pyruvate (R05605, EC 4.1.2.14). Catalysed by 2-dehydro-3-deoxyphosphogluconate aldolase / (4S)-4-hydroxy-2-oxoglutarate aldolase: NL30_20795.

[Glycine cleavage system (module M00621, complete in this genome)]
(1) Glycine + Lipoylprotein <=> [Protein]-S8-aminomethyldihydrolipoyllysine + CO2 (R03425, EC 1.4.4.2). Catalysed by glycine cleavage system P protein (glycine dehydrogenase): NL30_18780.
(2) [Protein]-S8-aminomethyldihydrolipoyllysine + Tetrahydrofolate <=> Dihydrolipoylprotein + 5,10-Methylenetetrahydrofolate + Ammonia (R04125, EC 2.1.2.10). Catalysed by glycine cleavage system T protein (aminomethyltransferase): NL30_18770.
(3) Dihydrolipoylprotein => Lipoylprotein. Dihydrolipoylprotein + NAD+ <=> Lipoylprotein + NADH + H+ (R03815, EC 1.8.1.4). Catalysed by dihydrolipoyl dehydrogenase: NL30_00035, NL30_09465, NL30_12100.
(4) From the substrate of step 2: Glycine + Tetrahydrofolate => Ammonia + 5,10-Methylenetetrahydrofolate. Glycine + Tetrahydrofolate + NAD+ <=> 5,10-Methylenetetrahydrofolate + Ammonia + CO2 + NADH + H+ (R01221, EC 1.4.1.27). Catalysed by glycine cleavage system P protein (glycine dehydrogenase): NL30_18780; dihydrolipoyl dehydrogenase: NL30_00035, NL30_09465, NL30_12100; glycine cleavage system T protein (aminomethyltransferase): NL30_18770; glycine cleavage system H protein: NL30_18775.

[Serine biosynthesis, glycerate-3P => serine (module M00020, complete in this genome)]
(1) 3-Phospho-D-glycerate => 3-Phosphonooxypyruvate. 3-Phospho-D-glycerate + NAD+ <=> 3-Phosphonooxypyruvate + NADH + H+ (R01513, EC 1.1.1.95). Catalysed by D-3-phosphoglycerate dehydrogenase / 2-oxoglutarate reductase: NL30_03595, NL30_16775, NL30_28795.
(2) 3-Phosphonooxypyruvate => O-Phospho-L-serine. O-Phospho-L-serine + 2-Oxoglutarate <=> 3-Phosphonooxypyruvate + L-Glutamate (R04173, EC 2.6.1.52). Catalysed by phosphoserine aminotransferase: NL30_10445.
(3) O-Phospho-L-serine => L-Serine. O-Phospho-L-serine + H2O <=> L-Serine + Orthophosphate (R00582, EC 3.1.3.3). Catalysed by phosphoserine phosphatase: NL30_13945.

[Cysteine biosynthesis, serine => cysteine (module M00021, complete in this genome)]
(1) L-Serine => O-Acetyl-L-serine. L-Serine + Acetyl-CoA <=> O-Acetyl-L-serine + CoA (R00586, EC 2.3.1.30). Catalysed by serine O-acetyltransferase: NL30_12365, NL30_25215.
(2) O-Acetyl-L-serine + Hydrogen sulfide => L-Cysteine. O-Acetyl-L-serine + Hydrogen sulfide <=> L-Cysteine + Acetate (R00897, EC 2.5.1.47). Catalysed by cysteine synthase: NL30_14275.

[Phosphate acetyltransferase-acetate kinase pathway, acetyl-CoA => acetate (module M00579, complete in this genome)]
(1) Acetyl-CoA <=> Acetyl phosphate. Acetyl-CoA + Orthophosphate <=> CoA + Acetyl phosphate (R00230, EC 2.3.1.8). Catalysed by phosphate acetyltransferase: NL30_06715, NL30_23095, NL30_32105.
(2) Acetyl phosphate <=> Acetate. ATP + Acetate <=> ADP + Acetyl phosphate (R00315, EC 2.7.2.1). Catalysed by acetate kinase: NL30_23090, NL30_32130.

[Reductive pentose phosphate cycle (Calvin cycle) (module M00165, partly present)]
(1) CO2 + D-Ribulose 1,5-bisphosphate => 3-Phospho-D-glycerate. Reaction R00024. No gene is listed for this step.
(2) 3-Phospho-D-glycerate <=> 3-Phospho-D-glyceroyl phosphate. Reaction R01512 (NL30_26210), as in step 7 of module M00001.
(3) 3-Phospho-D-glyceroyl phosphate <=> D-Glyceraldehyde 3-phosphate. Reaction R01061 (gapA), as in step 6 of module M00001.
(4) D-Glyceraldehyde 3-phosphate <=> Glycerone phosphate. Reaction R01015 (NL30_29300), as in step 5 of module M00001.
(5) D-Glyceraldehyde 3-phosphate + Glycerone phosphate <=> D-Fructose 1,6-bisphosphate. Reaction R01068 (NL30_00855, NL30_26200), as in step 4 of module M00001.
(6) D-Fructose 1,6-bisphosphate => D-Fructose 6-phosphate. D-Fructose 1,6-bisphosphate + H2O <=> D-Fructose 6-phosphate + Orthophosphate (R00762, EC 3.1.3.11). Catalysed by fructose-1,6-bisphosphatase I: NL30_10595.
(7) D-Fructose 6-phosphate + D-Glyceraldehyde 3-phosphate <=> D-Erythrose 4-phosphate + D-Xylulose 5-phosphate. Reaction R01067 (NL30_20905), as in step 8 of module M00004.
(8) D-Erythrose 4-phosphate + Glycerone phosphate => Sedoheptulose 1,7-bisphosphate. Sedoheptulose 1,7-bisphosphate <=> Glycerone phosphate + D-Erythrose 4-phosphate (R01829, EC 4.1.2.13). Catalysed by fructose-bisphosphate aldolase, class I: NL30_00855; fructose-bisphosphate aldolase, class II: NL30_26200.
(9) From the product of step 7: D-Erythrose 4-phosphate + D-Fructose 6-phosphate <=> Sedoheptulose 7-phosphate + D-Glyceraldehyde 3-phosphate. Reaction R08575 (NL30_29720), as in step 7 of module M00004.
(10) From the product of step 8: Sedoheptulose 1,7-bisphosphate => Sedoheptulose 7-phosphate. Reaction R01845. No gene is listed for this step.
(11) Sedoheptulose 7-phosphate + D-Glyceraldehyde 3-phosphate <=> D-Ribose 5-phosphate + D-Xylulose 5-phosphate. Reaction R01641 (NL30_20905), as in step 6 of module M00004.
(12) D-Ribose 5-phosphate <=> D-Ribulose 5-phosphate. Reaction R01056 (NL30_15475), as in step 5 of module M00004.
(13) From the product of step 11: D-Xylulose 5-phosphate <=> D-Ribulose 5-phosphate. Reaction R01529 (NL30_20420), as in step 4 of module M00004.
(14) D-Ribulose 5-phosphate => D-Ribulose 1,5-bisphosphate. Reaction R01523. No gene is listed for this step.

[Reductive citrate cycle (Arnon-Buchanan cycle) (module M00173, partly present)]
(1) Acetyl-CoA <=> Pyruvate. Reaction R01196 or R10866. No gene is listed for this step.
(2) Pyruvate => Phosphoenolpyruvate. ATP + Pyruvate + H2O <=> AMP + Phosphoenolpyruvate + Orthophosphate (R00199, EC 2.7.9.2). Catalysed by pyruvate, water dikinase: NL30_12790, NL30_32310.
(3) Phosphoenolpyruvate => Oxaloacetate. Orthophosphate + Oxaloacetate <=> H2O + Phosphoenolpyruvate + CO2 (R00345, EC 4.1.1.31). Catalysed by phosphoenolpyruvate carboxylase: NL30_30375.
* Alternative to steps 2-3: Pyruvate => Oxaloacetate. ATP + Pyruvate + HCO3- <=> ADP + Orthophosphate + Oxaloacetate (R00344, EC 6.4.1.1). Catalysed by pyruvate carboxylase: NL30_33305.
(4) Oxaloacetate <=> (S)-Malate. Reaction R00342 (NL30_07535), as in step 10 of module M00009.
(5) (S)-Malate <=> Fumarate. Reaction R01082 (NL30_25500, NL30_10210), as in step 9 of module M00009.
(6) Fumarate <=> Succinate. Reaction R02164 (NL30_07515, sdhB, NL30_07525, NL30_07520), as in step 8 of module M00009.
(7) Succinate <=> Succinyl-CoA. Reaction R00405 (NL30_26300, sucC), as in step 7 of module M00009.
(8) Succinyl-CoA <=> 2-Oxoglutarate. Reaction R01197. No gene is listed for this step.
(9) 2-Oxoglutarate <=> Isocitrate. Reaction R00267 (NL30_30865, NL30_30870), as in step 3 of module M00009.
(10) Isocitrate => cis-Aconitate. Reaction R01900 (acnA, NL30_02880), as in step 2 of module M00009.
(11) cis-Aconitate => Citrate. Reaction R01325 (acnA, NL30_02880), as in step 2 of module M00009.
(12) Citrate => (3S)-Citryl-CoA. Reaction R01322. No gene is listed for this step.
(13) (3S)-Citryl-CoA => Oxaloacetate + Acetyl-CoA. Reaction R00354. No gene is listed for this step.

[Formaldehyde assimilation, serine pathway (module M00346, partly present)]
(1) Glycine => L-Serine. 5,10-Methylenetetrahydrofolate + Glycine + H2O <=> Tetrahydrofolate + L-Serine (R00945, EC 2.1.2.1). Catalysed by glycine hydroxymethyltransferase: glyA (NL30_00885), glyA (NL30_11775), glyA (NL30_23660), glyA (NL30_35845).
(2) L-Serine => Hydroxypyruvate. Reaction R00588. No gene is listed for this step.
(3) Hydroxypyruvate => D-Glycerate. D-Glycerate + NAD+ <=> Hydroxypyruvate + NADH + H+ (R01388, EC 1.1.1.29). Catalysed by glycerate dehydrogenase: NL30_14580.
(4) D-Glycerate => 2-Phospho-D-glycerate. Reaction R08572. No gene is listed for this step.
(5) 2-Phospho-D-glycerate <=> Phosphoenolpyruvate. Reaction R00658 (eno), as in step 9 of module M00001.
(6) Phosphoenolpyruvate => Oxaloacetate. Reaction R00345 (NL30_30375), as in step 3 of module M00173.
(7) Oxaloacetate <=> (S)-Malate. Reaction R00342 (NL30_07535), as in step 10 of module M00009.
(8) (S)-Malate => L-Malyl-CoA. Reaction R01256. No gene is listed for this step.
(9) L-Malyl-CoA <=> Glyoxylate. Reaction R00473. No gene is listed for this step.
(10) Glyoxylate => Glycine. Reaction R00588. No gene is listed for this step.

[Further reactions]
* Acetyl-CoA => Malonyl-CoA. ATP + Acetyl-CoA + HCO3- <=> ADP + Orthophosphate + Malonyl-CoA (R00742, EC 6.4.1.2). Catalysed by acetyl-CoA carboxylase, biotin carboxylase subunit: NL30_21070; acetyl-CoA carboxylase carboxyl transferase subunit alpha: NL30_12400; acetyl-CoA carboxylase carboxyl transferase subunit beta: NL30_07385; acetyl-CoA carboxylase biotin carboxyl carrier protein: NL30_21065.
* 3-Methylfumaryl-CoA => (3S)-Citramalyl-CoA. 3-Methylfumaryl-CoA + H2O <=> (3S)-Citramalyl-CoA (R09282, EC 4.2.1.153). Catalysed by 3-methylfumaryl-CoA hydratase: NL30_33755, NL30_35120.
* (S)-3-Hydroxybutanoyl-CoA <=> Acetoacetyl-CoA. (S)-3-Hydroxybutanoyl-CoA + NAD+ <=> Acetoacetyl-CoA + NADH + H+ (R01975, EC 1.1.1.35). Catalysed by 3-hydroxyacyl-CoA dehydrogenase: NL30_13270, NL30_26685, NL30_27490.
* Acetoacetyl-CoA <=> Acetyl-CoA. 2 Acetyl-CoA <=> CoA + Acetoacetyl-CoA (R00238, EC 2.3.1.9). Catalysed by acetyl-CoA C-acetyltransferase: NL30_04035, NL30_04065, NL30_13280, NL30_13880, NL30_26950, NL30_31590, NL30_31790, NL30_33330, NL30_33420.
* Acetoacetyl-CoA <=> (R)-3-Hydroxybutanoyl-CoA. (R)-3-Hydroxybutanoyl-CoA + NADP+ <=> Acetoacetyl-CoA + NADPH + H+ (R01977, EC 1.1.1.36). Catalysed by acetoacetyl-CoA reductase: NL30_13885, NL30_26945, NL30_32115.
* (R)-3-Hydroxybutanoyl-CoA <=> Crotonoyl-CoA. (R)-3-Hydroxybutanoyl-CoA <=> Crotonoyl-CoA + H2O (R03027, EC 4.2.1.55). Catalysed by 3-hydroxybutyryl-CoA dehydratase: NL30_35025.
* Crotonoyl-CoA => (2S)-Ethylmalonyl-CoA. (2S)-Ethylmalonyl-CoA + NADP+ <=> Crotonoyl-CoA + CO2 + NADPH + H+ (R09291, EC 1.3.1.85). Catalysed by crotonyl-CoA carboxylase/reductase: NL30_35040.
* Hydrogen peroxide => Oxygen. 2 Hydrogen peroxide <=> Oxygen + 2 H2O (R00009, EC 1.11.1.6). Catalysed by catalase: NL30_00985, NL30_07720, NL30_19440, katE (NL30_32865).
* Acetate => Acetyl-CoA. ATP + Acetate + CoA <=> AMP + Diphosphate + Acetyl-CoA (R00235, EC 6.2.1.1). Catalysed by acetyl-CoA synthetase: NL30_00605, NL30_01435, NL30_09090, NL30_25515, NL30_33335, NL30_33430.
* 10-Formyltetrahydrofolate => 5,10-Methenyltetrahydrofolate. 5,10-Methenyltetrahydrofolate + H2O <=> 10-Formyltetrahydrofolate + H+ (R01655, EC 3.5.4.9). Catalysed by methylenetetrahydrofolate dehydrogenase (NADP+) / methenyltetrahydrofolate cyclohydrolase: NL30_12075.
* 5,10-Methenyltetrahydrofolate => 5,10-Methylenetetrahydrofolate. 5,10-Methylenetetrahydrofolate + NADP+ <=> 5,10-Methenyltetrahydrofolate + NADPH (R01220, EC 1.5.1.5). Catalysed by methylenetetrahydrofolate dehydrogenase (NADP+) / methenyltetrahydrofolate cyclohydrolase: NL30_12075.
* 5,10-Methylenetetrahydrofolate => 5-Methyltetrahydrofolate. 5-Methyltetrahydrofolate + NAD+ <=> 5,10-Methylenetetrahydrofolate + NADH + H+ (R07168, EC 1.5.1.54). Catalysed by methylenetetrahydrofolate reductase (NADH): NL30_18500.
* 3-Oxopropanoate => Acetyl-CoA. 3-Oxopropanoate + CoA + NAD+ <=> Acetyl-CoA + CO2 + NADH + H+ (R00705, EC 1.2.1.18, 1.2.1.27). Catalysed by malonate-semialdehyde dehydrogenase (acetylating) / methylmalonate-semialdehyde dehydrogenase: NL30_01440, NL30_05390, NL30_06880, NL30_08540.
* 3-Oxopropanoate => Acetyl-CoA. 3-Oxopropanoate + CoA + NADP+ <=> Acetyl-CoA + CO2 + NADPH + H+ (R00706, EC 1.2.1.18). Catalysed by malonate-semialdehyde dehydrogenase (acetylating) / methylmalonate-semialdehyde dehydrogenase: NL30_01440, NL30_05390, NL30_06880, NL30_08540.
* 2-Dehydro-3-deoxy-D-gluconate => 2-Dehydro-3-deoxy-6-phospho-D-gluconate. ATP + 2-Dehydro-3-deoxy-D-gluconate <=> ADP + 2-Dehydro-3-deoxy-6-phospho-D-gluconate (R01541, EC 2.7.1.45). Catalysed by 2-dehydro-3-deoxygluconokinase: NL30_13930, NL30_14180.
* Glycerone => Glycerone phosphate. ATP + Glycerone <=> ADP + Glycerone phosphate (R01011, EC 2.7.1.29). Catalysed by triose/dihydroxyacetone kinase / FAD-AMP lyase (cyclizing): NL30_33765.
* (S)-Malate <=> Pyruvate + CO2. (S)-Malate + NADP+ <=> Pyruvate + CO2 + NADPH + H+ (R00216, EC 1.1.1.40). Catalysed by malate dehydrogenase (oxaloacetate-decarboxylating)(NADP+): NL30_18270, NL30_20940, NL30_23225.
* D-Ribose 5-phosphate <=> 5-Phospho-alpha-D-ribose 1-diphosphate. ATP + D-Ribose 5-phosphate <=> AMP + 5-Phospho-alpha-D-ribose 1-diphosphate (R01049, EC 2.7.6.1). Catalysed by ribose-phosphate pyrophosphokinase: NL30_27105.
* 2-Oxoglutarate <=> L-Glutamate. L-Glutamate + NADP+ + H2O <=> 2-Oxoglutarate + Ammonia + NADPH + H+ (R00248, EC 1.4.1.3). Catalysed by glutamate dehydrogenase (NAD(P)+): NL30_20755.
* Pyruvate => Acetyl-CoA. Pyruvate + CoA + NAD+ <=> Acetyl-CoA + CO2 + NADH + H+ (R00209, EC 1.2.1.104). Catalysed by pyruvate dehydrogenase E1 component: aceE (NL30_02600), aceE (NL30_12090); dihydrolipoyl dehydrogenase: NL30_00035, NL30_09465, NL30_12100; pyruvate dehydrogenase E2 component (dihydrolipoyllysine-residue acetyltransferase): NL30_12095, NL30_13645.
* Crotonoyl-CoA => Butanoyl-CoA. Butanoyl-CoA + NAD+ <=> Crotonoyl-CoA + NADH + H+ (R01171, EC 1.3.1.44). Catalysed by enoyl-[acyl-carrier protein] reductase / trans-2-enoyl-CoA reductase (NAD+): NL30_17025.
* (S)-3-Hydroxybutanoyl-CoA <=> Acetoacetyl-CoA. (S)-3-Hydroxybutanoyl-CoA + NADP+ <=> Acetoacetyl-CoA + NADPH + H+ (R01976, EC 1.1.1.157). Catalysed by 3-hydroxybutyryl-CoA dehydrogenase: NL30_03620, NL30_22570, NL30_31585.
* D-Glyceraldehyde 3-phosphate => 3-Phospho-D-glycerate. D-Glyceraldehyde 3-phosphate + NADP+ + H2O <=> 3-Phospho-D-glycerate + NADPH + H+ (R01058, EC 1.2.1.9). Catalysed by glyceraldehyde-3-phosphate dehydrogenase (NADP+): NL30_23360.
* 2-Oxoglutarate => Succinyl-CoA. 2-Oxoglutarate + CoA + NAD+ <=> Succinyl-CoA + CO2 + NADH + H+ (R08549, EC 1.2.1.105). Catalysed by 2-oxoglutarate dehydrogenase E1 component: sucA; dihydrolipoyl dehydrogenase: NL30_00035, NL30_09465, NL30_12100; 2-oxoglutarate dehydrogenase E2 component (dihydrolipoamide succinyltransferase): NL30_00040.
* alpha-D-Glucose 6-phosphate <=> beta-D-Fructose 6-phosphate (R02740, EC 5.3.1.9). Catalysed by glucose-6-phosphate isomerase: NL30_13215.
* L-Serine => Ammonia + Pyruvate. L-Serine <=> Pyruvate + Ammonia (R00220, EC 4.3.1.17, 4.3.1.19). Catalysed by L-serine dehydratase: NL30_00480, NL30_18790; threonine dehydratase: NL30_03005, NL30_13055, NL30_26765; L-serine/L-threonine ammonia-lyase: NL30_09375.
* Formate => CO2. Formate + NAD+ <=> H+ + CO2 + NADH (R00519, EC 1.17.1.9). Catalysed by formate dehydrogenase: NL30_30990, NL30_37660; formate dehydrogenase major subunit: NL30_07275, NL30_07280, NL30_10500; formate dehydrogenase iron-sulfur subunit: NL30_07270, NL30_10495; formate dehydrogenase subunit delta: NL30_10505; formate dehydrogenase subunit gamma: NL30_07265, NL30_10490.
* D-Gluconic acid => 6-Phospho-D-gluconate. ATP + D-Gluconic acid <=> ADP + 6-Phospho-D-gluconate (R01737, EC 2.7.1.12). Catalysed by gluconokinase: NL30_20785.
* Formaldehyde => Formate. S-Formylglutathione + H2O <=> Formate + Glutathione (R00527, EC 3.1.2.12). Catalysed by S-formylglutathione hydrolase: NL30_26085.
* Formaldehyde => Formate. Formaldehyde + NAD+ + H2O <=> Formate + NADH + H+ (R00604, EC 1.2.1.46). Catalysed by glutathione-independent formaldehyde dehydrogenase: NL30_00850.
* Formaldehyde => Formate. S-(Hydroxymethyl)glutathione + NAD+ <=> S-Formylglutathione + NADH + H+ (R06983, EC 1.1.1.284). Catalysed by S-(hydroxymethyl)glutathione dehydrogenase / alcohol dehydrogenase: NL30_26090.
* D-Glucono-1,5-lactone => D-Gluconic acid. D-Glucono-1,5-lactone + H2O <=> D-Gluconic acid (R01519, EC 3.1.1.17). Catalysed by gluconolactonase: NL30_16770.

[Modules complete in this genome]
* Serine biosynthesis, glycerate-3P => serine (M00020)
* Cysteine biosynthesis, serine => cysteine (M00021)
* Citrate cycle, first carbon oxidation, oxaloacetate => 2-oxoglutarate (M00010)
* Citrate cycle, second carbon oxidation, 2-oxoglutarate => oxaloacetate (M00011)
* Glyoxylate cycle (M00012)
* Glycolysis, core module involving three-carbon compounds (M00002)
* Pentose phosphate pathway (Pentose phosphate cycle) (M00004)
* PRPP biosynthesis, ribose-5P => PRPP (M00005)
* Pentose phosphate pathway, oxidative phase, glucose-6P => ribulose-5P (M00006)
* Glycolysis (Embden-Meyerhof pathway), glucose => pyruvate (M00001)
* Pentose phosphate pathway, non-oxidative phase, fructose-6P => ribose-5P (M00007)
* Entner-Doudoroff pathway, glucose-6P => glyceraldehyde-3P + pyruvate (M00008)
* Citrate cycle (TCA cycle, Krebs cycle) (M00009)
* Glycine cleavage system (M00621)
* Phosphate acetyltransferase-acetate kinase pathway, acetyl-CoA => acetate (M00579)
* CAM (Crassulacean acid metabolism), dark (M00168)
* Pyruvate oxidation, pyruvate => acetyl-CoA (M00307)
* Methylcitrate cycle (M00982)
